A KEGG organism pathway
Organism: Acidithiobacillus caldus ATCC 51756 (Prokaryotes > Bacteria > other Pseudomonadota > Acidithiobacillus)
The steps and any description are KEGG's general ones. This genome's genes are matched to them by orthology.
Only part of this genome's gene assignments is listed here.

Reaction sequence 1 (genes listed for only part of it)
1) CO2 + D-Ribulose 1,5-bisphosphate => 3-Phospho-D-glycerate. D-Ribulose 1,5-bisphosphate + CO2 + H2O <=> 2 3-Phospho-D-glycerate (R00024, EC 4.1.1.39). Catalysed by ribulose-bisphosphate carboxylase large chain: Acaty_c0908, Acaty_c1409; ribulose-bisphosphate carboxylase small chain: Acaty_c0909.
2) 3-Phospho-D-glycerate <=> 3-Phospho-D-glyceroyl phosphate. ATP + 3-Phospho-D-glycerate <=> ADP + 3-Phospho-D-glyceroyl phosphate (R01512, EC 2.7.2.3). Catalysed by phosphoglycerate kinase: Acaty_c0068.
3) 3-Phospho-D-glyceroyl phosphate <=> D-Glyceraldehyde 3-phosphate. D-Glyceraldehyde 3-phosphate + Orthophosphate + NAD+ <=> 3-Phospho-D-glyceroyl phosphate + NADH + H+ (R01061, EC 1.2.1.12). Catalysed by glyceraldehyde 3-phosphate dehydrogenase (phosphorylating): Acaty_c0067.
4) D-Glyceraldehyde 3-phosphate <=> Glycerone phosphate (R01015, EC 5.3.1.1). Catalysed by triosephosphate isomerase (TIM): Acaty_c2379.
5) D-Glyceraldehyde 3-phosphate + Glycerone phosphate <=> D-Fructose 1,6-bisphosphate. D-Fructose 1,6-bisphosphate <=> Glycerone phosphate + D-Glyceraldehyde 3-phosphate (R01068, EC 4.1.2.13). Catalysed by fructose-bisphosphate aldolase, class II: Acaty_c0071; fructose-bisphosphate aldolase / 6-deoxy-5-ketofructose 1-phosphate synthase: Acaty_c1299.
6) D-Fructose 1,6-bisphosphate => D-Fructose 6-phosphate. D-Fructose 1,6-bisphosphate + H2O <=> D-Fructose 6-phosphate + Orthophosphate (R00762, EC 3.1.3.11). Catalysed by fructose-1,6-bisphosphatase II: Acaty_c0065; fructose-1,6-bisphosphatase I: Acaty_c2716.
7) D-Fructose 6-phosphate + D-Glyceraldehyde 3-phosphate <=> D-Erythrose 4-phosphate + D-Xylulose 5-phosphate (R01067, EC 2.2.1.1). Catalysed by transketolase: Acaty_c0066.
8) D-Erythrose 4-phosphate + Glycerone phosphate => Sedoheptulose 1,7-bisphosphate. Sedoheptulose 1,7-bisphosphate <=> Glycerone phosphate + D-Erythrose 4-phosphate (R01829, EC 4.1.2.13). Catalysed by fructose-bisphosphate aldolase, class II: Acaty_c0071.
9) From the product of step 7: D-Erythrose 4-phosphate + D-Fructose 6-phosphate <=> Sedoheptulose 7-phosphate + D-Glyceraldehyde 3-phosphate. Sedoheptulose 7-phosphate + D-Glyceraldehyde 3-phosphate <=> D-Erythrose 4-phosphate + D-Fructose 6-phosphate (R08575, EC 2.2.1.2). Catalysed by transaldolase: Acaty_c2285.
10) From the product of step 8: Sedoheptulose 1,7-bisphosphate => Sedoheptulose 7-phosphate. Reaction R01845.
11) Sedoheptulose 7-phosphate + D-Glyceraldehyde 3-phosphate <=> D-Ribose 5-phosphate + D-Xylulose 5-phosphate (R01641, EC 2.2.1.1). Catalysed by transketolase: Acaty_c0066.
12) D-Ribose 5-phosphate <=> D-Ribulose 5-phosphate (R01056, EC 5.3.1.6). Catalysed by ribose 5-phosphate isomerase A: Acaty_c0674.
13) From the product of step 11: D-Xylulose 5-phosphate <=> D-Ribulose 5-phosphate. D-Ribulose 5-phosphate <=> D-Xylulose 5-phosphate (R01529, EC 5.1.3.1). Catalysed by ribulose-phosphate 3-epimerase: Acaty_c0072.
14) D-Ribulose 5-phosphate => D-Ribulose 1,5-bisphosphate. ATP + D-Ribulose 5-phosphate <=> ADP + D-Ribulose 1,5-bisphosphate (R01523, EC 2.7.1.19). Catalysed by phosphoribulokinase: Acaty_c0363.

Reaction sequence 2
1) beta-D-Glucose 6-phosphate => D-Glucono-1,5-lactone 6-phosphate. beta-D-Glucose 6-phosphate + NADP+ <=> D-Glucono-1,5-lactone 6-phosphate + NADPH + H+ (R02736, EC 1.1.1.363, 1.1.1.49). Catalysed by glucose-6-phosphate 1-dehydrogenase: Acaty_c0935. Alternatively: beta-D-Glucose 6-phosphate + NAD+ <=> D-Glucono-1,5-lactone 6-phosphate + NADH + H+ (R10907, EC 1.1.1.363). Catalysed by glucose-6-phosphate 1-dehydrogenase: Acaty_c0935.
2) D-Glucono-1,5-lactone 6-phosphate => 6-Phospho-D-gluconate. D-Glucono-1,5-lactone 6-phosphate + H2O <=> 6-Phospho-D-gluconate (R02035, EC 3.1.1.31). Catalysed by 6-phosphogluconolactonase: Acaty_c0277.
3) 6-Phospho-D-gluconate => D-Ribulose 5-phosphate. 6-Phospho-D-gluconate + NADP+ <=> D-Ribulose 5-phosphate + CO2 + NADPH + H+ (R01528, EC 1.1.1.44). Catalysed by 6-phosphogluconate dehydrogenase: Acaty_c0936. Alternatively: 6-Phospho-D-gluconate + NAD+ <=> D-Ribulose 5-phosphate + CO2 + NADH + H+ (R10221, EC 1.1.1.343). Catalysed by 6-phosphogluconate dehydrogenase: Acaty_c0936.
4) D-Ribulose 5-phosphate <=> D-Xylulose 5-phosphate. Reaction R01529 (Acaty_c0072), as in step 13 of reaction sequence 1.
5) From the product of step 3: D-Ribulose 5-phosphate <=> D-Ribose 5-phosphate. Reaction R01056 (Acaty_c0674), as in step 12 of reaction sequence 1.
6) D-Ribose 5-phosphate + D-Xylulose 5-phosphate <=> Sedoheptulose 7-phosphate + D-Glyceraldehyde 3-phosphate. Reaction R01641 (Acaty_c0066), as in step 11 of reaction sequence 1.
7) Sedoheptulose 7-phosphate + D-Glyceraldehyde 3-phosphate <=> D-Erythrose 4-phosphate + D-Fructose 6-phosphate. Reaction R08575 (Acaty_c2285), as in step 9 of reaction sequence 1.
8) D-Erythrose 4-phosphate + D-Xylulose 5-phosphate <=> D-Fructose 6-phosphate + D-Glyceraldehyde 3-phosphate. Reaction R01067 (Acaty_c0066), as in step 7 of reaction sequence 1.
9) D-Fructose 6-phosphate <=> alpha-D-Glucose 6-phosphate. alpha-D-Glucose 6-phosphate <=> D-Fructose 6-phosphate (R13199, EC 5.3.1.9). Catalysed by glucose-6-phosphate isomerase: Acaty_c0475.
10) alpha-D-Glucose 6-phosphate <=> beta-D-Glucose 6-phosphate (R02739, EC 5.3.1.9). Catalysed by glucose-6-phosphate isomerase: Acaty_c0475.

Reaction sequence 3
1) alpha-D-Glucose => alpha-D-Glucose 6-phosphate. ATP + alpha-D-Glucose <=> ADP + alpha-D-Glucose 6-phosphate (R01786, EC 2.7.1.2). Catalysed by glucokinase: Acaty_c0543.
2) alpha-D-Glucose 6-phosphate <=> D-Fructose 6-phosphate. Reaction R13199 (Acaty_c0475), as in step 9 of reaction sequence 2.
3) D-Fructose 6-phosphate => D-Fructose 1,6-bisphosphate. ATP + D-Fructose 6-phosphate <=> ADP + D-Fructose 1,6-bisphosphate (R00756, EC 2.7.1.11). Catalysed by 6-phosphofructokinase 2: Acaty_c1301.
4) D-Fructose 1,6-bisphosphate <=> Glycerone phosphate + D-Glyceraldehyde 3-phosphate. Reaction R01068 (Acaty_c0071, Acaty_c1299), as in step 5 of reaction sequence 1.
5) Glycerone phosphate <=> D-Glyceraldehyde 3-phosphate. Reaction R01015 (Acaty_c2379), as in step 4 of reaction sequence 1.
6) D-Glyceraldehyde 3-phosphate <=> 3-Phospho-D-glyceroyl phosphate. Reaction R01061 (Acaty_c0067), as in step 3 of reaction sequence 1.
7) 3-Phospho-D-glyceroyl phosphate <=> 3-Phospho-D-glycerate. Reaction R01512 (Acaty_c0068), as in step 2 of reaction sequence 1.
8) 3-Phospho-D-glycerate <=> 2-Phospho-D-glycerate. 2-Phospho-D-glycerate <=> 3-Phospho-D-glycerate (R01518, EC 5.4.2.12). Catalysed by 2,3-bisphosphoglycerate-independent phosphoglycerate mutase: Acaty_c1093, Acaty_c2515.
9) 2-Phospho-D-glycerate <=> Phosphoenolpyruvate. 2-Phospho-D-glycerate <=> Phosphoenolpyruvate + H2O (R00658, EC 4.2.1.11). Catalysed by enolase 1/2/3: Acaty_c1656.
10) Phosphoenolpyruvate => Pyruvate. ATP + Pyruvate <=> ADP + Phosphoenolpyruvate (R00200, EC 2.7.1.40). Catalysed by pyruvate kinase: Acaty_c0069, Acaty_c1298, Acaty_c2410.

Reaction sequence 4
1) Glycine + Lipoylprotein <=> [Protein]-S8-aminomethyldihydrolipoyllysine + CO2 (R03425, EC 1.4.4.2). Catalysed by glycine cleavage system P protein (glycine dehydrogenase) subunit 1: Acaty_c0893; glycine cleavage system P protein (glycine dehydrogenase) subunit 2: Acaty_c0894.
2) [Protein]-S8-aminomethyldihydrolipoyllysine + Tetrahydrofolate <=> Dihydrolipoylprotein + 5,10-Methylenetetrahydrofolate + Ammonia (R04125, EC 2.1.2.10). Catalysed by glycine cleavage system T protein (aminomethyltransferase): Acaty_c0891.
3) Dihydrolipoylprotein => Lipoylprotein. Dihydrolipoylprotein + NAD+ <=> Lipoylprotein + NADH + H+ (R03815, EC 1.8.1.4). Catalysed by dihydrolipoyl dehydrogenase: Acaty_c0306, Acaty_c0986, Acaty_c2119.
4) From the substrate of step 2: Glycine + Tetrahydrofolate => Ammonia + 5,10-Methylenetetrahydrofolate. Glycine + Tetrahydrofolate + NAD+ <=> 5,10-Methylenetetrahydrofolate + Ammonia + CO2 + NADH + H+ (R01221, EC 1.4.1.27). Catalysed by glycine cleavage system P protein (glycine dehydrogenase) subunit 1: Acaty_c0893; glycine cleavage system P protein (glycine dehydrogenase) subunit 2: Acaty_c0894; dihydrolipoyl dehydrogenase: Acaty_c0306, Acaty_c0986, Acaty_c2119; glycine cleavage system T protein (aminomethyltransferase): Acaty_c0891; glycine cleavage system H protein: Acaty_c0892, Acaty_c1751, Acaty_c2187, Acaty_c2189.

Reaction sequence 5
1) Oxaloacetate + Acetyl-CoA <=> Citrate. Citrate + CoA <=> Acetyl-CoA + H2O + Oxaloacetate (R00351, EC 2.3.3.1, 2.3.3.5). Catalysed by citrate synthase: Acaty_c0300.
2) Citrate => Isocitrate. Citrate <=> cis-Aconitate + H2O (R01325, EC 4.2.1.3). Catalysed by aconitate hydratase: Acaty_c2280. Then: Isocitrate <=> cis-Aconitate + H2O (R01900, EC 4.2.1.3). Catalysed by aconitate hydratase: Acaty_c2280. Alternatively: Citrate <=> Isocitrate (R01324, EC 4.2.1.3). Catalysed by aconitate hydratase: Acaty_c2280.
3) Isocitrate => 2-Oxoglutarate. Isocitrate + NADP+ <=> Oxalosuccinate + NADPH + H+ (R01899, EC 1.1.1.42). Catalysed by isocitrate dehydrogenase: Acaty_c2279. Then: Oxalosuccinate <=> 2-Oxoglutarate + CO2 (R00268, EC 1.1.1.42). Catalysed by isocitrate dehydrogenase: Acaty_c2279. Alternatively: Isocitrate + NADP+ <=> 2-Oxoglutarate + CO2 + NADPH + H+ (R00267, EC 1.1.1.42). Catalysed by isocitrate dehydrogenase: Acaty_c2279.

Reaction sequence 6 (genes listed for only part of it)
1) 3-Phospho-D-glycerate => 3-Phosphonooxypyruvate. Reaction R01513.
2) 3-Phosphonooxypyruvate => O-Phospho-L-serine. O-Phospho-L-serine + 2-Oxoglutarate <=> 3-Phosphonooxypyruvate + L-Glutamate (R04173, EC 2.6.1.52). Catalysed by phosphoserine aminotransferase: Acaty_c1153.
3) O-Phospho-L-serine => L-Serine. O-Phospho-L-serine + H2O <=> L-Serine + Orthophosphate (R00582, EC 3.1.3.3). Catalysed by phosphoserine phosphatase: Acaty_c2330.

Reaction sequence 7 (genes listed for only part of it)
1) Phosphoenolpyruvate => Oxaloacetate. Orthophosphate + Oxaloacetate <=> H2O + Phosphoenolpyruvate + CO2 (R00345, EC 4.1.1.31). Catalysed by phosphoenolpyruvate carboxylase: Acaty_c1542.
2) Oxaloacetate <=> (S)-Malate. Reaction R00343.
3) (S)-Malate <=> Pyruvate + CO2. (S)-Malate + NADP+ <=> Pyruvate + CO2 + NADPH + H+ (R00216, EC 1.1.1.40). Catalysed by malate dehydrogenase (oxaloacetate-decarboxylating)(NADP+): Acaty_c0797.
4) Pyruvate => Phosphoenolpyruvate. Reaction R00206.

Further reactions
Acetyl-CoA => Malonyl-CoA. ATP + Acetyl-CoA + HCO3- <=> ADP + Orthophosphate + Malonyl-CoA (R00742, EC 6.4.1.2). Catalysed by acetyl-CoA carboxylase, biotin carboxylase subunit: Acaty_c2723; acetyl-CoA carboxylase carboxyl transferase subunit alpha: Acaty_c0842; acetyl-CoA carboxylase carboxyl transferase subunit beta: Acaty_c1997; acetyl-CoA carboxylase biotin carboxyl carrier protein: Acaty_c2724.
Fumarate <=> (S)-Malate. (S)-Malate <=> Fumarate + H2O (R01082, EC 4.2.1.2). Catalysed by fumarate hydratase, class II: Acaty_c0436.
Pyruvate => Phosphoenolpyruvate. ATP + Pyruvate + H2O <=> AMP + Phosphoenolpyruvate + Orthophosphate (R00199, EC 2.7.9.2). Catalysed by pyruvate, water dikinase: Acaty_c1094.
Succinate <=> Succinyl-CoA. ATP + Succinate + CoA <=> ADP + Orthophosphate + Succinyl-CoA (R00405, EC 6.2.1.5). Catalysed by succinyl-CoA synthetase alpha subunit: Acaty_c2276; succinyl-CoA synthetase beta subunit: Acaty_c2278.
D-Ribulose 1,5-bisphosphate => 2-Phosphoglycolate + 3-Phospho-D-glycerate. D-Ribulose 1,5-bisphosphate + Oxygen <=> 3-Phospho-D-glycerate + 2-Phosphoglycolate (R03140, EC 4.1.1.39). Catalysed by ribulose-bisphosphate carboxylase large chain: Acaty_c0908, Acaty_c1409; ribulose-bisphosphate carboxylase small chain: Acaty_c0909.
Glycine => L-Serine. 5,10-Methylenetetrahydrofolate + Glycine + H2O <=> Tetrahydrofolate + L-Serine (R00945, EC 2.1.2.1). Catalysed by glycine hydroxymethyltransferase: Acaty_c0589.
Coenzyme M 7-mercaptoheptanoylthreonine-phosphate heterodisulfide => Coenzyme B + Coenzyme M. Coenzyme B + Coenzyme M + 2 Oxidized ferredoxin <=> Coenzyme M 7-mercaptoheptanoylthreonine-phosphate heterodisulfide + 2 Reduced ferredoxin + 2 H+ (R11931, EC 1.8.7.3). Catalysed by heterodisulfide reductase subunit A2: Acaty_c2193, Acaty_c2366; heterodisulfide reductase subunit B2: Acaty_c2190, Acaty_c2194, Acaty_c2236; heterodisulfide reductase subunit C2: Acaty_c2191, Acaty_c2195.
Coenzyme M 7-mercaptoheptanoylthreonine-phosphate heterodisulfide => Coenzyme B + Coenzyme M. Coenzyme B + Coenzyme M + 2 Coenzyme F420 + 2 Reduced ferredoxin + 2 H+ <=> Coenzyme M 7-mercaptoheptanoylthreonine-phosphate heterodisulfide + 2 Reduced coenzyme F420 + 2 Oxidized ferredoxin (R11928, EC 1.8.98.4). Catalysed by heterodisulfide reductase subunit A2: Acaty_c2193, Acaty_c2366; heterodisulfide reductase subunit B2: Acaty_c2190, Acaty_c2194, Acaty_c2236; heterodisulfide reductase subunit C2: Acaty_c2191, Acaty_c2195.
Coenzyme M 7-mercaptoheptanoylthreonine-phosphate heterodisulfide => Coenzyme B + Coenzyme M. Coenzyme B + Coenzyme M + 2 Reduced ferredoxin + 2 H+ <=> Coenzyme M 7-mercaptoheptanoylthreonine-phosphate heterodisulfide + 2 Oxidized ferredoxin + 2 Hydrogen (R11943, EC 1.8.98.5). Catalysed by heterodisulfide reductase subunit A2: Acaty_c2193, Acaty_c2366; heterodisulfide reductase subunit B2: Acaty_c2190, Acaty_c2194, Acaty_c2236; heterodisulfide reductase subunit C2: Acaty_c2191, Acaty_c2195.
Coenzyme M 7-mercaptoheptanoylthreonine-phosphate heterodisulfide => Coenzyme B + Coenzyme M. Coenzyme B + Coenzyme M + 2 Reduced ferredoxin + 2 CO2 + 2 H+ <=> Coenzyme M 7-mercaptoheptanoylthreonine-phosphate heterodisulfide + 2 Oxidized ferredoxin + 2 Formate (R11944, EC 1.8.98.6). Catalysed by heterodisulfide reductase subunit A2: Acaty_c2193, Acaty_c2366; heterodisulfide reductase subunit B2: Acaty_c2190, Acaty_c2194, Acaty_c2236; heterodisulfide reductase subunit C2: Acaty_c2191, Acaty_c2195.
Acetate <=> Acetyl phosphate. ATP + Acetate <=> ADP + Acetyl phosphate (R00315, EC 2.7.2.1). Catalysed by acetate kinase: Acaty_c1088.
Acetate => Acetyl-CoA. ATP + Acetate + CoA <=> AMP + Diphosphate + Acetyl-CoA (R00235, EC 6.2.1.1). Catalysed by acetyl-CoA synthetase: Acaty_c1296.
10-Formyltetrahydrofolate => 5,10-Methenyltetrahydrofolate. 5,10-Methenyltetrahydrofolate + H2O <=> 10-Formyltetrahydrofolate + H+ (R01655, EC 3.5.4.9). Catalysed by methylenetetrahydrofolate dehydrogenase (NADP+) / methenyltetrahydrofolate cyclohydrolase: Acaty_c1972, Acaty_m0191.
5,10-Methenyltetrahydrofolate => 5,10-Methylenetetrahydrofolate. 5,10-Methylenetetrahydrofolate + NADP+ <=> 5,10-Methenyltetrahydrofolate + NADPH (R01220, EC 1.5.1.5). Catalysed by methylenetetrahydrofolate dehydrogenase (NADP+) / methenyltetrahydrofolate cyclohydrolase: Acaty_c1972, Acaty_m0191.
5,10-Methylenetetrahydrofolate => 5-Methyltetrahydrofolate. 5-Methyltetrahydrofolate + NAD+ <=> 5,10-Methylenetetrahydrofolate + NADH + H+ (R07168, EC 1.5.1.54). Catalysed by methylenetetrahydrofolate reductase (NADH): Acaty_c0362.
L-Serine => O-Acetyl-L-serine. L-Serine + Acetyl-CoA <=> O-Acetyl-L-serine + CoA (R00586, EC 2.3.1.30). Catalysed by serine O-acetyltransferase: Acaty_c0808.
D-Ribose 5-phosphate <=> 5-Phospho-alpha-D-ribose 1-diphosphate. ATP + D-Ribose 5-phosphate <=> AMP + 5-Phospho-alpha-D-ribose 1-diphosphate (R01049, EC 2.7.6.1). Catalysed by ribose-phosphate pyrophosphokinase: Acaty_c0485.
Pyruvate => Acetyl-CoA. Pyruvate + CoA + NAD+ <=> Acetyl-CoA + CO2 + NADH + H+ (R00209, EC 1.2.1.104). Catalysed by pyruvate dehydrogenase E1 component subunit alpha: Acaty_c0308, Acaty_c1091; pyruvate dehydrogenase E1 component subunit beta: Acaty_c0307, Acaty_c1090; dihydrolipoyl dehydrogenase: Acaty_c0306, Acaty_c0986, Acaty_c2119; pyruvate dehydrogenase E2 component (dihydrolipoyllysine-residue acetyltransferase): Acaty_c1089.
2-Oxoglutarate => Succinyl-CoA. 2-Oxoglutarate + CoA + NAD+ <=> Succinyl-CoA + CO2 + NADH + H+ (R08549, EC 1.2.1.105). Catalysed by dihydrolipoyl dehydrogenase: Acaty_c0306, Acaty_c0986, Acaty_c2119.
alpha-D-Glucose 6-phosphate <=> beta-D-Fructose 6-phosphate (R02740, EC 5.3.1.9). Catalysed by glucose-6-phosphate isomerase: Acaty_c0475.
L-Serine => Ammonia + Pyruvate. L-Serine <=> Pyruvate + Ammonia (R00220, EC 4.3.1.19). Catalysed by threonine dehydratase: Acaty_c1082.
D-Gluconic acid => 6-Phospho-D-gluconate. ATP + D-Gluconic acid <=> ADP + 6-Phospho-D-gluconate (R01737, EC 2.7.1.12). Catalysed by gluconokinase: Acaty_c2570.
Links beta-D-Glucose and D-Glucono-1,5-lactone. beta-D-Glucose + NAD+ <=> D-Glucono-1,5-lactone + NADH + H+ (R01520, EC 1.1.1.47). Catalysed by glucose 1-dehydrogenase: Acaty_c1211.
Links beta-D-Glucose and D-Glucono-1,5-lactone. beta-D-Glucose + NADP+ <=> D-Glucono-1,5-lactone + NADPH + H+ (R01521, EC 1.1.1.47). Catalysed by glucose 1-dehydrogenase: Acaty_c1211.

Name of this pathway: Carbon metabolism - Acidithiobacillus caldus ATCC 51756
KEGG pathway acz01200
Class: Pathway map

Modules complete in this genome
Citrate cycle, first carbon oxidation, oxaloacetate => 2-oxoglutarate (M00010)
Glycolysis, core module involving three-carbon compounds (M00002)
Pentose phosphate pathway (Pentose phosphate cycle) (M00004)
PRPP biosynthesis, ribose-5P => PRPP (M00005)
Pentose phosphate pathway, oxidative phase, glucose-6P => ribulose-5P (M00006)
Glycolysis (Embden-Meyerhof pathway), glucose => pyruvate (M00001)
Pentose phosphate pathway, non-oxidative phase, fructose-6P => ribose-5P (M00007)
Glycine cleavage system (M00621)
Pyruvate oxidation, pyruvate => acetyl-CoA (M00307)
Reductive pentose phosphate cycle (Calvin cycle) (M00165)
